Pyrimidine catabolism in Bacillus cereus MC67
Subsystem of AGORA2 Bacillus cereus MC67, a genome-scale metabolic model of Bacillus cereus MC67, version 2.01. It holds 21 reactions and 29 genes.

1. ATP:2-deoxy-5-hydroxymethylcytidine-5-diphosphate phosphotransferase (2DOHMC5DPT)
   2-Deoxy-5-hydroxymethylcytidine-5-diphosphate + ATP <=> 2-Deoxy-5-hydroxymethylcytidine-5-triphosphate + ADP  (cytosol)
   Genes: WP_002064527.1

2. Cytosine Deaminase (CSND), EC 3.5.4.1
   cytosine + H2O + H+ => Ammonium + uracil  (cytosol)
   Genes: II3_RS15710
   Rhea 20608; KEGG R00974; MetaNetX MNXR96927

3. Pyrimidine-Nucleoside Phosphorylase (Uracil) (PYNP2r), EC 2.4.2.2, 2.4.2.3
   phosphate + Uridine <=> alpha-D-Ribose 1-phosphate + uracil  (cytosol)
   Genes: WP_002160604.1 or II3_RS02645 or WP_002158325.1 or II3_RS17820
   Rhea 24391; KEGG R01876; MetaNetX MNXR103377

4. pyrimidine nucleoside phosphorylase cytosine (PYNP1r), EC 2.4.2.2
   cytosine + alpha-D-Ribose 1-phosphate <=> Cytidine + phosphate  (cytosol)
   Genes: II3_RS17820 or WP_002158325.1 or WP_002160604.1 or II3_RS02645
   MetaNetX MNXR4547

5. Cytidine Deaminase (CYTD), EC 3.5.4.5
   Cytidine + H2O + H+ => Ammonium + Uridine  (cytosol)
   Genes: (II3_RS02640 or WP_002158324.1 or II3_RS16680 or WP_002111886.1) or II3_RS17285
   Rhea 16072; KEGG R01878; MetaNetX MNXR97039

6. dCTP aminohydrolase (dUMP-forming) (DCTPAH)
   dCTP + 2 H2O => dUMP + Ammonium + Diphosphate  (cytosol)
   Genes: WP_002111886.1 or II3_RS16680 or WP_002158324.1 or II3_RS02640
   MetaNetX MNXR93919

7. 5-Nucleotidase (dUMP) (NTD1), EC 3.1.3.5, 3.1.3.89
   dUMP + H2O => Deoxyuridine + phosphate  (cytosol)
   Genes: II3_RS17745
   Rhea 29358; KEGG R02102; MetaNetX MNXR102028

8. NAD dependent dihydoorotic acid dehydrogenase (DHORDnad)
   (S)-dihydroorotate + NAD+ => H+ + NADH + Orotate  (cytosol)
   Genes: 1053219.3.3833_10.peg or 1053219.3.3834_11.peg

9. Dihydropyrimidinase (5, 6-Dihydrouracil) (DHPM1), EC 3.5.2.2
   5,6-dihydrouracil + H2O => N-carbamoyl-beta-alaninate + H+  (cytosol)
   Genes: II3_RS01055 or II3_RS24540
   Rhea 16124; KEGG R02269; MetaNetX MNXR97432

10. DUTP Diphosphatase (DUTPDP), EC 3.6.1.-, 3.6.1.23, 3.6.1.9
   dUTP + H2O => dUMP + H+ + Diphosphate  (cytosol)
   Genes: II3_RS09570 or II3_RS04610 or WP_002161936.1 or II3_RS24450 or WP_002159514.1 or WP_002161360.1 or II3_RS07925 or WP_002161598.1 or WP_002158692.1
   Rhea 10251; KEGG R02100; MetaNetX MNXR97822

11. 5-Methylcytosine aminohydrolase (MCSNAH1r), EC 3.5.4.1
   5-Methylcytosine + H2O + H+ => Ammonium + Thymine  (cytosol)
   Genes: II3_RS15710
   MetaNetX MNXR83288

12. 5, 6-Dihydrothymine:NAD+ Oxidoreductase (r0330), EC 1.3.1.1
   H+ + NADH + Thymine => 5,6-dihydrothymine + NAD+  (cytosol)
   Genes: II3_RS23065 or WP_002110456.1
   KEGG R01414; MetaNetX MNXR105323

13. Dihydropyrimidinase (Dihydrothymine) (DHPM2), EC 3.5.2.2
   5,6-dihydrothymine + H2O => 3-Ureidoisobutyrate + H+  (cytosol)
   Genes: II3_RS24540 or II3_RS01055
   MetaNetX MNXR97433

14. 5-Nucleotidase (UMP) (NTD2), EC 3.1.3.5
   H2O + UMP => phosphate + Uridine  (cytosol)
   Genes: II3_RS17745
   Rhea 29362; KEGG R00963; MetaNetX MNXR102032

15. 5-Nucleotidase (CMP) (NTD4), EC 3.1.3.5, 3.1.3.91
   CMP + H2O => Cytidine + phosphate  (cytosol)
   Genes: II3_RS17745
   Rhea 29370; KEGG R00511; MetaNetX MNXR102034

16. 5-Nucleotidase (dTMP) (NTD5), EC 3.1.3.35, 3.1.3.5, 3.1.3.89
   dTMP + H2O => phosphate + Thymidine  (cytosol)
   Genes: II3_RS17745
   Rhea 11083; KEGG R01569; MetaNetX MNXR102035

17. 5, 6-Dihydrouracil:NAD+ Oxidoreductase (r0236), EC 1.3.1.1
   5,6-dihydrouracil + NAD+ => H+ + NADH + uracil  (cytosol)
   Genes: II3_RS23065 or WP_002110456.1
   MetaNetX MNXR5810

18. dCMP deaminase irreversible (DCMPDAi)
   dCMP + H2O + H+ => dUMP + Ammonium  (cytosol)
   Genes: II3_RS16555

19. Deoxycytidine Deaminase (DCYTD), EC 3.5.4.5
   Deoxycytidine + H2O + H+ => Deoxyuridine + Ammonium  (cytosol)
   Genes: (WP_002158324.1 or II3_RS02640 or II3_RS16680 or WP_002111886.1) or II3_RS17285
   Rhea 13436; KEGG R02485; MetaNetX MNXR97207

20. 5-Nucleotidase (dCMP) (NTD3), EC 3.1.3.5, 3.1.3.89
   dCMP + H2O => Deoxycytidine + phosphate  (cytosol)
   Genes: II3_RS17745
   Rhea 29366; KEGG R01664; MetaNetX MNXR102033

21. ATP:Deoxycitidine 5-Phosphotransferase (r0377), EC 2.7.1.74
   ATP + Deoxycytidine => ADP + dCMP + H+  (cytosol)
   Genes: WP_002159651.1
   MetaNetX MNXR1459